Cell wall biosynthesis in Escherichia coli 2864350
Subsystem of AGORA2 Escherichia coli 2864350, a genome-scale metabolic model of Escherichia coli 2864350, version 2.01. It holds 39 reactions and 37 genes.

reaction | equation | compartment | EC | gene rule | PMID
CDPEAS: R07384 | CMP + 2 H+ + Plasmenylethanolamine <-> 1-Alkenyl-2-acylglycerol + CDP-ethanolamine(1-) | cytosol | - | WP_000964131.1 or EC2864350_RS02745 | -
ETHAAL: Ethanolamine ammonia-lyase | Ethanolamine -> Acetaldehyde + Ammonium | cytosol | 4.3.1.7 | (EC2864350_RS15080 or WP_000769961.1) or (EC2864350_RS15075 or WP_000372367.1) or (EC2864350_RS08280 or WP_000423729.1) | -
ETHAP: Ethanolamine phosphorylase | Ethanolamine + phosphate -> (2-Aminoethyl)phosphonate + Hydrogen peroxide | cytosol | 4.99.1.- | EC2864350_RS20085 | -
G1PACT: glucosamine-1-phosphate N-acetyltransferase | Acetyl-CoA + D-Glucosamine 1-phosphate -> N-Acetyl-D-glucosamine 1-phosphate + CoA + H+ | cytosol | 2.3.1.157 | 1116025.3.4346_5_4.peg | -
GLNSP1: glutamine synthetase (uaaAgld) | ATP + Ammonium + Undecaprenyl-diphospho-N-acetylmuramoyl-(N-acetylglucosamine)-L-alanyl-D-glutamyl-L-lysyl-D-alanyl-D-alanine -> ADP + H+ + phosphate + Undecaprenyl-diphospho-N-acetylmuramoyl-(N-acetylglucosamine)-L-alanyl-D-glutaminyl-L-lysyl-D-alanyl-D-alanine | cytosol | 6.3.1.2 | EC2864350_RS22785 | -
HBCD: 3-hydroxybutyryl-CoA dehydrogenase | 3-hydroxyadipyl-CoA + NAD+ -> 2 H+ + NADH + 3-Oxoadipyl-CoA | cytosol | 1.1.1.157 | - | -
HDG3PACT: Hexadecanoyl(palmitoyl)-glycerol-3-phosphate O-acyltransferase | Glycerol 3-phosphate + fa6coa,Iso-C16:0 CoA Isohexadecanoyl-CoA <-> 1-hexadecanoyl-sn-glycerol 3-phosphate + CoA | cytosol | - | (EC2864350_RS24115 or WP_001272796.1) or (EC2864350_RS08070 and EC2864350_RS18560) | -
PGAMT: phosphoglucosamine mutase | D-Glucosamine 1-phosphate <-> D-Glucosamine 6-phosphate | cytosol | 5.4.2.10 | 1116025.3.3770_3.peg | -
SGAT: Stearoyl-glycerol-3-phosphate O-acyltransferase | Glycerol 3-phosphate + Stearoyl-CoA (n-C18:0CoA) -> 1-octadecanoyl-sn-glycerol 3-phosphate + CoA | cytosol | - | (WP_001272796.1 or EC2864350_RS24115) or (EC2864350_RS18560 and EC2864350_RS08070) | -
TDG3PACT: Tetradecanoyl-CoA(myristoyl)-glycerol-3-phosphate O-acyltransferase | Glycerol 3-phosphate + Tetradecanoyl-CoA (n-C14:0CoA) <-> 1-tetradecanoyl-sn-glycerol 3-phosphate + CoA | cytosol | - | (EC2864350_RS24115 or WP_001272796.1) or (EC2864350_RS08070 and EC2864350_RS18560) | -
TDPAGTA: dTDP-4-amino-4,6-dideoxy-D-glucose transaminase | dTDP-4-dehydro-6-deoxy-alpha-D-glucose(2-) + L-glutamate -> 2-Oxoglutarate + dTDP-4-amino-4,6-dideoxy-D-galactose | cytosol | 2.6.1.59 | EC2864350_RS22350 | -
TDPADGAT: dTDP-4-amino-4,6-dideoxy-D-glucose acetyltransferase | Acetyl-CoA + dTDP-4-amino-4,6-dideoxy-D-galactose -> CoA + dTDP-4-acetamido-4,6-dideoxy-D-galactose + H+ | cytosol | 2.3.1.210 | EC2864350_RS22345 | -
TDPDRE: DTDP-4-Dehydrorhamnose 3, 5-Epimerase | dTDP-4-dehydro-6-deoxy-alpha-D-glucose(2-) -> dTDP-4-dehydro-6-deoxy-L-mannose(2-) | cytosol | 5.1.3.13 | - | -
TECA5S140: myristoyl-lipoteichoic acid synthesis (n=24), linked, N-acetylglucosamine substituted | Myristoyllipoteichoic acid (n=24), linked, unsubstituted + 24 UDP-N-acetyl-alpha-D-glucosamine(2-) <-> 24 H+ + Myristoyllipoteichoic acid (n=24), linked, N-acetyl-D-glucosamine + 24 UDP | cytosol | 2.7.8.- | EC2864350_RS22315 | -
TECA5S160: palmitoyl-lipoteichoic acid synthesis (n=24), linked, N-acetylglucosamine substituted | Palmitoyllipoteichoic acid (n=24), linked, unsubstituted + 24 UDP-N-acetyl-alpha-D-glucosamine(2-) <-> 24 H+ + Palmitoyllipoteichoic acid (n=24), linked, N-acetyl-D-glucosamine + 24 UDP | cytosol | 2.7.8.- | EC2864350_RS22315 | -
TECA5S180: stearoyl-lipoteichoic acid synthesis (n=24), linked, N-acetylglucosamine substituted | Stearoyllipoteichoic acid (n=24), linked, unsubstituted + 24 UDP-N-acetyl-alpha-D-glucosamine(2-) <-> 24 H+ + Stearoyllipoteichoic acid (n=24), linked, N-acetyl-D-glucosamine + 24 UDP | cytosol | 2.7.8.- | EC2864350_RS22315 | -
TECA5SAI15: anteisopentadecanoyl-lipoteichoic acid synthesis (n=24), linked, N-acetylglucosamine substituted | Anteisopentadecanoyllipoteichoic acid (n=24), linked, unsubstituted + 24 UDP-N-acetyl-alpha-D-glucosamine(2-) <-> Anteisopentadecanoyllipoteichoic acid (n=24), linked, N-acetyl-D-glucosamine + 24 H+ + 24 UDP | cytosol | 2.7.8.- | EC2864350_RS22315 | -
TECA5SAI17: anteisoheptadecanoyl-lipoteichoic acid synthesis (n=24), linked, N-acetylglucosamine substituted | Anteisoheptadecanoyllipoteichoic acid (n=24), linked, unsubstituted + 24 UDP-N-acetyl-alpha-D-glucosamine(2-) <-> Anteisoheptadecanoyllipoteichoic acid (n=24), linked, N-acetyl-D-glucosamine + 24 H+ + 24 UDP | cytosol | 2.7.8.- | EC2864350_RS22315 | -
TECA5SI14: isotetradecanoyl-lipoteichoic acid synthesis (n=24), linked, N-acetylglucosamine substituted | Isotetradecanoyllipoteichoic acid (n=24), linked, unsubstituted + 24 UDP-N-acetyl-alpha-D-glucosamine(2-) <-> 24 H+ + Isotetradecanoyllipoteichoic acid (n=24), linked, N-acetyl-D-glucosamine + 24 UDP | cytosol | 2.7.8.- | EC2864350_RS22315 | -
TECA5SI15: isopentadecanoyl-lipoteichoic acid synthesis (n=24), linked, N-acetylglucosamine substituted | Isopentadecanoyllipoteichoic acid (n=24), linked, unsubstituted + 24 UDP-N-acetyl-alpha-D-glucosamine(2-) <-> 24 H+ + Isopentadecanoyllipoteichoic acid (n=24), linked, N-acetyl-D-glucosamine + 24 UDP | cytosol | 2.7.8.- | EC2864350_RS22315 | -
TECA5SI16: isohexadecanoyl-lipoteichoic acid synthesis (n=24), linked, N-acetylglucosamine substituted | Isohexadecanoyllipoteichoic acid (n=24), linked, unsubstituted + 24 UDP-N-acetyl-alpha-D-glucosamine(2-) <-> 24 H+ + Isohexadecanoyllipoteichoic acid (n=24), linked, N-acetyl-D-glucosamine + 24 UDP | cytosol | 2.7.8.- | EC2864350_RS22315 | -
TECA5SI17: isoheptadecanoyl-lipoteichoic acid synthesis (n=24), linked, N-acetylglucosamine substituted | Isoheptadecanoyllipoteichoic acid (n=24), linked, unsubstituted + 24 UDP-N-acetyl-alpha-D-glucosamine(2-) <-> 24 H+ + Isoheptadecanoyllipoteichoic acid (n=24), linked, N-acetyl-D-glucosamine + 24 UDP | cytosol | 2.7.8.- | EC2864350_RS22315 | -
UAPGR: UDP-N-acetylenolpyruvoylglucosamine reductase | H+ + NADPH + UDP-N-acetyl-3-O-(1-carboxyvinyl)-D-glucosamine -> NADP+ + UDP-N-acetylmuramate | cytosol | 1.1.1.158 | WP_001016693.1 or EC2864350_RS23615 | -
UAMAS: UDP-N-acetylmuramoyl-L-alanine synthetase | L-alanine + ATP + UDP-N-acetylmuramate -> ADP + H+ + phosphate + UDP-N-acetylmuramoyl-L-alanine | cytosol | 6.3.2.8 | EC2864350_RS02765 or (WP_000044868.1 or WP_000919226.1) | -
UAMAGS: UDP-N-acetylmuramoyl-L-alanyl-D-glutamate synthetase | ATP + D-Glutamate + UDP-N-acetylmuramoyl-L-alanine -> ADP + H+ + phosphate + UDP-N-acetylmuramoyl-L-alanyl-D-glutamate | cytosol | 6.3.2.9 | EC2864350_RS02750 | -
AMAGLL: UDP-N-acetylmuramoyl-L-alanyl-D-glutamate:L-lysine ligase | ATP + L-lysine + UDP-N-acetylmuramoyl-L-alanyl-D-glutamate <-> ADP + H+ + phosphate + UDP-N-acetylmuramoyl-L-alanyl-alpha-D-glutamyl-L-lysine | cytosol | - | WP_000192748.1 or EC2864350_RS17510 | -
UAAGDS: UDP-N-acetylmuramoyl-L-alanyl-D-glutamyl-meso-2,6-diaminopimelate synthetase | meso-2,6-Diaminoheptanedioate + ATP + UDP-N-acetylmuramoyl-L-alanyl-D-glutamate -> ADP + H+ + phosphate + UDP-N-acetylmuramoyl-L-alanyl-D-gamma-glutamyl-meso-2,6-diaminopimelate | cytosol | 6.3.2.13 | EC2864350_RS02735 | -
UGMDDS: UDP-N-acetylmuramoyl-L-alanyl-D-glutamyl-meso-2,6-diaminopimeloyl-D-alanyl-D-alanine synthetase | D-Alanyl-D-alanine + ATP + UDP-N-acetylmuramoyl-L-alanyl-D-gamma-glutamyl-meso-2,6-diaminopimelate -> ADP + H+ + phosphate + UDP-N-acetylmuramoyl-L-alanyl-D-glutamyl-meso-2,6-diaminopimeloyl-D-alanyl-D-alanine | cytosol | 6.3.2.15 | - | -
PAPPT3: phospho-N-acetylmuramoyl-pentapeptide-transferase (meso-2,6-diaminopimelate) | Undecaprenyl phosphate + UDP-N-acetylmuramoyl-L-alanyl-D-glutamyl-meso-2,6-diaminopimeloyl-D-alanyl-D-alanine -> Undecaprenyl-diphospho-N-acetylmuramoyl-L-alanyl-D-glutamyl-meso-2,6-diaminopimeloyl-D-alanyl-D-alanine + UMP | cytosol | 2.7.8.13 | WP_000964131.1 or EC2864350_RS02745 | -
UAGPT3: UDP-N-acetylglucosamine-N-acetylmuramyl-(pentapeptide)pyrophosphoryl-undecaprenol N-acetylglucosamine transferase | UDP-N-acetyl-alpha-D-glucosamine(2-) + Undecaprenyl-diphospho-N-acetylmuramoyl-L-alanyl-D-glutamyl-meso-2,6-diaminopimeloyl-D-alanyl-D-alanine -> H+ + Undecaprenyl-diphospho-N-acetylmuramoyl-(N-acetylglucosamine)-L-ala-D-glu-meso-2,6-diaminopimeloyl-D-ala-D-ala + UDP | cytosol | 2.4.1.227 | WP_000016559.1 or EC2864350_RS02760 | -
GLNSP3: glutamine synthetase (uaagmda) | ATP + Ammonium + Undecaprenyl-diphospho-N-acetylmuramoyl-(N-acetylglucosamine)-L-ala-D-glu-meso-2,6-diaminopimeloyl-D-ala-D-ala -> ADP + H+ + phosphate + Undecaprenyl-diphospho-N-acetylmuramoyl-(N-acetylglucosamine)-L-alanyl-D-glutaminyl-meso-2,6-diaminopimeloyl-D-alanyl-D-alanine | cytosol | 6.3.1.2 | EC2864350_RS22785 | -
PEPGLY: Peptidoglycan subunit synthesis | Peptidoglycan polymer (n-1 subunits) + H+ + Undecaprenyl-diphospho-N-acetylmuramoyl-(N-acetylglucosamine)-L-ala-D-glu-meso-2,6-diaminopimeloyl-D-ala-D-ala -> Peptidoglycan polymer (n subunits) + CO2 + Undecaprenyl diphosphate | cytosol | - | EC2864350_RS20220 or EC2864350_RS03060 | -
UDCPDP: undecaprenyl-diphosphatase | H2O + Undecaprenyl diphosphate -> H+ + phosphate + Undecaprenyl phosphate | cytosol | 3.6.1.27 | WP_000892317.1 or EC2864350_RS18550 or WP_001305111.1 | -
ACGAMT: UDP-N-acetylglucosamine:undecaprenylphosphate N-acetylglucosamine -1-phosphate transferase | UDP-N-acetyl-alpha-D-glucosamine(2-) + Undecaprenyl phosphate -> UMP + Undecaprenyl diphospho N-acetyl-glucosamine | cytosol | 2.7.8.33 | EC2864350_RS22315 | -
PAPPT2: phospho-N-acetylmuramoyl-pentapeptide-transferase (gamma-glutamate) | UDP-N-acetylmuramoyl-L-alanyl-gamma-D-glutamyl-L-lysyl-D-alanyl-D-alanine + Undecaprenyl phosphate -> Undecaprenyl-diphospho-N-acetylmuramoyl-L-alanyl-gamma-D-glutamyl-L-lysyl-D-alanyl-D-alanine + UMP | cytosol | 2.7.8.13 | WP_000964131.1 or EC2864350_RS02745 | -
UAGPT2: UDP-N-acetylglucosamine-N-acetylmuramyl-(pentapeptide)pyrophosphoryl-undecaprenol N-acetylglucosamine transferase | Undecaprenyl-diphospho-N-acetylmuramoyl-L-alanyl-gamma-D-glutamyl-L-lysyl-D-alanyl-D-alanine + UDP-N-acetyl-alpha-D-glucosamine(2-) -> H+ + Undecaprenyl-diphospho-N-acetylmuramoyl-(N-acetylglucosamine)-L-alanyl-gamma-D-glutamyl-L-lysyl-D-alanyl-D-alanine + UDP | cytosol | 2.4.1.227 | EC2864350_RS02760 or WP_000016559.1 | -
GLNSP2: glutamine synthetase (uaaGgla) | ATP + Ammonium + Undecaprenyl-diphospho-N-acetylmuramoyl-(N-acetylglucosamine)-L-alanyl-gamma-D-glutamyl-L-lysyl-D-alanyl-D-alanine -> ADP + H+ + phosphate + Undecaprenyl-diphospho-N-acetylmuramoyl-(N-acetylglucosamine)-L-alanyl-D-isoglutaminyl-L-lysyl-D-alanyl-D-alanine | cytosol | 6.3.1.2 | EC2864350_RS22785 | -
UDCPDPS: Undecaprenyl diphosphate synthase | Farnesyl diphosphate + 8 Isopentenyl diphosphate -> 8 Diphosphate + Undecaprenyl diphosphate | cytosol | 2.5.1.31 | EC2864350_RS03175 | -
URFGTT | 2-Octaprenyl-6-methoxy-1,4-benzoquinone + S-Adenosyl-L-methionine -> 2-Octaprenyl-3-methyl-6-methoxy-1,4-benzoquinone + S-Adenosyl-L-homocysteine + H+ | cytosol | 2.1.1.- | 1116025.3.4438_13.peg | -